# Biosynthesis of nucleotide sugars - Klebsiella grimontii
KEGG pathway kgr01250
Organism: Klebsiella grimontii (Prokaryotes > Bacteria > Enterobacteria > Klebsiella)
Projected from a reference pathway through KEGG orthologs, so not all of it need apply to this organism.
Class: Pathway map

UDP-MurNAc biosynthesis, Fru-6P => UDP-MurNAc (module M00995, complete in this genome):
Step 1: D-Fructose 6-phosphate => D-Glucosamine 6-phosphate. L-Glutamine + D-Fructose 6-phosphate <=> L-Glutamate + D-Glucosamine 6-phosphate (R00768, EC 2.6.1.16). Catalysed by glutamine---fructose-6-phosphate transaminase (isomerizing): glmS (JJJ10_27700).
Step 2: D-Glucosamine 6-phosphate => alpha-D-Glucosamine 1-phosphate. alpha-D-Glucosamine 1-phosphate <=> D-Glucosamine 6-phosphate (R02060, EC 5.4.2.10). Catalysed by phosphoglucosamine mutase: glmM (JJJ10_02855).
Step 3: alpha-D-Glucosamine 1-phosphate => N-Acetyl-alpha-D-glucosamine 1-phosphate. Acetyl-CoA + alpha-D-Glucosamine 1-phosphate <=> CoA + N-Acetyl-alpha-D-glucosamine 1-phosphate (R05332, EC 2.3.1.157). Catalysed by bifunctional UDP-N-acetylglucosamine pyrophosphorylase / glucosamine-1-phosphate N-acetyltransferase: glmU (JJJ10_27695).
Step 4: N-Acetyl-alpha-D-glucosamine 1-phosphate => UDP-N-acetyl-alpha-D-glucosamine. UTP + N-Acetyl-alpha-D-glucosamine 1-phosphate <=> Diphosphate + UDP-N-acetyl-alpha-D-glucosamine (R00416, EC 2.7.7.23). Catalysed by bifunctional UDP-N-acetylglucosamine pyrophosphorylase / glucosamine-1-phosphate N-acetyltransferase: glmU.
Step 5: UDP-N-acetyl-alpha-D-glucosamine => UDP-N-acetyl-3-(1-carboxyvinyl)-D-glucosamine. Phosphoenolpyruvate + UDP-N-acetyl-alpha-D-glucosamine <=> UDP-N-acetyl-3-(1-carboxyvinyl)-D-glucosamine + Orthophosphate (R00660, EC 2.5.1.7). Catalysed by UDP-N-acetylglucosamine 1-carboxyvinyltransferase: murA (JJJ10_02790).
Step 6: UDP-N-acetyl-3-(1-carboxyvinyl)-D-glucosamine => UDP-N-acetylmuramate. UDP-N-acetylmuramate + NAD+ <=> UDP-N-acetyl-3-(1-carboxyvinyl)-D-glucosamine + NADH + H+ (R03191, EC 1.3.1.98). Catalysed by UDP-N-acetylmuramate dehydrogenase: murB (JJJ10_26410). Alternatively: UDP-N-acetylmuramate + NADP+ <=> UDP-N-acetyl-3-(1-carboxyvinyl)-D-glucosamine + NADPH + H+ (R03192, EC 1.3.1.98). Catalysed by UDP-N-acetylmuramate dehydrogenase: murB.

ADP-LDmanHep biosynthesis, sedoheptulose-7P => ADP-LDmanHep (module M00064, complete in this genome):
Step 1: Sedoheptulose 7-phosphate <=> D-glycero-beta-D-manno-Heptose 7-phosphate (R05645, EC 5.3.1.28). Catalysed by D-sedoheptulose 7-phosphate isomerase: lpcA (JJJ10_22625).
Step 2: D-glycero-beta-D-manno-Heptose 7-phosphate => D-glycero-beta-D-manno-Heptose 1,7-bisphosphate. ATP + D-glycero-beta-D-manno-Heptose 7-phosphate <=> ADP + D-glycero-beta-D-manno-Heptose 1,7-bisphosphate (R05646, EC 2.7.1.167). Catalysed by D-beta-D-heptose 7-phosphate kinase / D-beta-D-heptose 1-phosphate adenosyltransferase: hldE (JJJ10_03510).
Step 3: D-glycero-beta-D-manno-Heptose 1,7-bisphosphate => D-glycero-beta-D-manno-Heptose 1-phosphate. D-glycero-beta-D-manno-Heptose 1,7-bisphosphate + H2O <=> D-glycero-beta-D-manno-Heptose 1-phosphate + Orthophosphate (R05647, EC 3.1.3.82). Catalysed by D-glycero-D-manno-heptose 1,7-bisphosphate phosphatase: gmhB (JJJ10_22725).
Step 4: D-glycero-beta-D-manno-Heptose 1-phosphate => ADP-D-glycero-beta-D-manno-heptose. ATP + D-glycero-beta-D-manno-Heptose 1-phosphate <=> Diphosphate + ADP-D-glycero-beta-D-manno-heptose (R05644, EC 2.7.7.70). Catalysed by D-beta-D-heptose 7-phosphate kinase / D-beta-D-heptose 1-phosphate adenosyltransferase: hldE.
Step 5: ADP-D-glycero-beta-D-manno-heptose <=> ADP-L-glycero-beta-D-manno-heptose (R05176, EC 5.1.3.20). Catalysed by ADP-L-glycero-D-manno-heptose 6-epimerase: rfaD (JJJ10_00795).

CMP-KDO biosynthesis, ribulose-5P => CMP-KDO (module M00063, complete in this genome):
Step 1: D-Ribulose 5-phosphate => D-Arabinose 5-phosphate. D-Arabinose 5-phosphate <=> D-Ribulose 5-phosphate (R01530, EC 5.3.1.13). Catalysed by arabinose-5-phosphate isomerase: kdsD (JJJ10_02750).
Step 2: D-Arabinose 5-phosphate => 3-Deoxy-D-manno-octulosonate 8-phosphate. 3-Deoxy-D-manno-octulosonate 8-phosphate + Orthophosphate <=> Phosphoenolpyruvate + D-Arabinose 5-phosphate + H2O (R03254, EC 2.5.1.55). Catalysed by 2-dehydro-3-deoxyphosphooctonate aldolase (KDO 8-P synthase): kdsA (JJJ10_11580).
Step 3: 3-Deoxy-D-manno-octulosonate 8-phosphate => 3-Deoxy-D-manno-octulosonate. 3-Deoxy-D-manno-octulosonate 8-phosphate + H2O <=> 3-Deoxy-D-manno-octulosonate + Orthophosphate (R03350, EC 3.1.3.45). Catalysed by 3-deoxy-D-manno-octulosonate 8-phosphate phosphatase (KDO 8-P phosphatase): kdsC (JJJ10_02745).
Step 4: 3-Deoxy-D-manno-octulosonate => CMP-3-deoxy-D-manno-octulosonate. CTP + 3-Deoxy-D-manno-octulosonate <=> Diphosphate + CMP-3-deoxy-D-manno-octulosonate (R03351, EC 2.7.7.38). Catalysed by 3-deoxy-manno-octulosonate cytidylyltransferase (CMP-KDO synthetase): kdsB (JJJ10_18425).

Und-P-alpha-L-Ara4N biosynthesis, UDP-Glc => UDP-L-Ara4FN => Und-P-alpha-L-Ara4N (module M00761, complete in this genome):
Step 1: UDP-glucose => UDP-glucuronate. UDP-glucose + H2O + 2 NAD+ <=> UDP-glucuronate + 2 NADH + 2 H+ (R00286, EC 1.1.1.22). Catalysed by UDPglucose 6-dehydrogenase: ugd (JJJ10_09320).
Step 2: UDP-glucuronate => UDP-L-Ara4O. UDP-glucuronate + NAD+ <=> UDP-L-Ara4O + CO2 + NADH + H+ (R07658, EC 1.1.1.305). Catalysed by UDP-4-amino-4-deoxy-L-arabinose formyltransferase / UDP-glucuronic acid dehydrogenase (UDP-4-keto-hexauronic acid decarboxylating): arnA (JJJ10_01555).
Step 3: UDP-L-Ara4O => UDP-L-Ara4N. UDP-L-Ara4O + L-Glutamate <=> UDP-L-Ara4N + 2-Oxoglutarate (R07659, EC 2.6.1.87). Catalysed by UDP-4-amino-4-deoxy-L-arabinose-oxoglutarate aminotransferase: arnB (JJJ10_01545).
Step 4: UDP-L-Ara4N => UDP-L-Ara4FN. 10-Formyltetrahydrofolate + UDP-L-Ara4N <=> Tetrahydrofolate + UDP-L-Ara4FN (R07660, EC 2.1.2.13). Catalysed by UDP-4-amino-4-deoxy-L-arabinose formyltransferase / UDP-glucuronic acid dehydrogenase (UDP-4-keto-hexauronic acid decarboxylating): arnA.
Step 5: UDP-L-Ara4FN => Undecaprenyl phosphate alpha-L-Ara4FN. UDP-L-Ara4FN + di-trans,poly-cis-Undecaprenyl phosphate <=> Undecaprenyl phosphate alpha-L-Ara4FN + UDP (R07661, EC 2.4.2.53). Catalysed by undecaprenyl-phosphate 4-deoxy-4-formamido-L-arabinose transferase: arnC (JJJ10_01550).
Step 6: Undecaprenyl phosphate alpha-L-Ara4FN => Undecaprenyl phosphate alpha-L-Ara4N. Undecaprenyl phosphate alpha-L-Ara4FN + H2O <=> Undecaprenyl phosphate alpha-L-Ara4N + Formate (R07662, EC 3.5.1.-). Catalysed by undecaprenyl phosphate-alpha-L-ara4FN deformylase: JJJ10_01560.

dTDP-L-Rha biosynthesis, Glc-1P => dTDP-L-Rha (module M00793, complete in this genome):
Step 1: D-Glucose 1-phosphate => dTDP-glucose. dTTP + D-Glucose 1-phosphate <=> Diphosphate + dTDP-glucose (R02328, EC 2.7.7.24). Catalysed by glucose-1-phosphate thymidylyltransferase: rfbA (JJJ10_09305), rfbA (JJJ10_26725).
Step 2: dTDP-glucose => dTDP-4-oxo-6-deoxy-D-glucose. dTDP-glucose <=> dTDP-4-oxo-6-deoxy-D-glucose + H2O (R06513, EC 4.2.1.46). Catalysed by dTDP-glucose 4,6-dehydratase: rfbB (JJJ10_09300), rffG (JJJ10_26730).
Step 3: dTDP-4-oxo-6-deoxy-D-glucose <=> dTDP-4-dehydro-beta-L-rhamnose (R06514, EC 5.1.3.13). Catalysed by dTDP-4-dehydrorhamnose 3,5-epimerase: rfbC (JJJ10_09315).
Step 4: dTDP-4-dehydro-beta-L-rhamnose => dTDP-L-rhamnose. dTDP-L-rhamnose + NADP+ <=> dTDP-4-dehydro-beta-L-rhamnose + NADPH + H+ (R02777, EC 1.1.1.133). Catalysed by dTDP-4-dehydrorhamnose reductase: rfbD (JJJ10_09310).

dTDP-D-Fuc4NAc biosynthesis, Glc-1P => dTDP-D-Fuc4NAc (module M01025, complete in this genome):
Step 1: D-Glucose 1-phosphate => dTDP-glucose. Reaction R02328 (rfbA), as in step 1 of module M00793.
Step 2: dTDP-glucose => dTDP-4-oxo-6-deoxy-D-glucose. Reaction R06513 (rfbB, rffG), as in step 2 of module M00793.
Step 3: dTDP-4-oxo-6-deoxy-D-glucose => dTDP-4-amino-4,6-dideoxy-D-galactose. dTDP-4-amino-4,6-dideoxy-D-galactose + 2-Oxoglutarate <=> dTDP-4-oxo-6-deoxy-D-glucose + L-Glutamate (R04438, EC 2.6.1.59). Catalysed by dTDP-4-amino-4,6-dideoxygalactose transaminase: rffA (JJJ10_26715).
Step 4: dTDP-4-amino-4,6-dideoxy-D-galactose => dTDP-4-acetamido-4,6-dideoxy-alpha-D-galactose. Acetyl-CoA + dTDP-4-amino-4,6-dideoxy-D-galactose <=> CoA + dTDP-4-acetamido-4,6-dideoxy-alpha-D-galactose (R10142, EC 2.3.1.210). Catalysed by dTDP-4-amino-4,6-dideoxy-D-galactose acyltransferase: rffC (JJJ10_26720).

UDP-Glc biosynthesis, Glc => UDP-Glc (module M00549, complete in this genome):
Step 1: alpha-D-Glucose => alpha-D-Glucose 6-phosphate. ATP + alpha-D-Glucose <=> ADP + alpha-D-Glucose 6-phosphate (R01786, EC 2.7.1.2). Catalysed by glucokinase: glk (JJJ10_07830).
Step 2: alpha-D-Glucose 6-phosphate => D-Glucose 1-phosphate. D-Glucose 1-phosphate <=> alpha-D-Glucose 6-phosphate (R00959, EC 5.4.2.2). Catalysed by phosphoglucomutase: pgm (JJJ10_19770).
Step 3: D-Glucose 1-phosphate => UDP-glucose. UTP + D-Glucose 1-phosphate <=> Diphosphate + UDP-glucose (R00289, EC 2.7.7.9). Catalysed by UTP--glucose-1-phosphate uridylyltransferase: galF (JJJ10_09225), galU (JJJ10_11725).

UDP-Gal biosynthesis, Gal => UDP-Gal (module M00554, complete in this genome):
Step 1: alpha-D-Galactose => alpha-D-Galactose 1-phosphate. ATP + alpha-D-Galactose <=> ADP + alpha-D-Galactose 1-phosphate (R01092, EC 2.7.1.6). Catalysed by galactokinase: galK (JJJ10_19360).
Step 2: alpha-D-Galactose 1-phosphate => UDP-alpha-D-galactose. UDP-glucose + alpha-D-Galactose 1-phosphate <=> D-Glucose 1-phosphate + UDP-alpha-D-galactose (R00955, EC 2.7.7.12). Catalysed by UDPglucose--hexose-1-phosphate uridylyltransferase: galT (JJJ10_19355).

UDP-ManNAcA biosynthesis, UDP-GlcNAc => UDP-ManNAcA (module M01014, complete in this genome):
Step 1: UDP-N-acetyl-alpha-D-glucosamine <=> UDP-N-acetyl-D-mannosamine (R00420, EC 5.1.3.14). Catalysed by UDP-N-acetylglucosamine 2-epimerase (non-hydrolysing): wecB (JJJ10_26740).
Step 2: UDP-N-acetyl-D-mannosamine => UDP-N-acetyl-D-mannosaminouronate. UDP-N-acetyl-D-mannosamine + 2 NAD+ + H2O <=> UDP-N-acetyl-D-mannosaminouronate + 2 NADH + 2 H+ (R03317, EC 1.1.1.336). Catalysed by UDP-N-acetyl-D-mannosaminuronic acid dehydrogenase: wecC (JJJ10_26735).

UDP-Galf biosynthesis, UDP-Glc => UDP-Galf (module M01004, complete in this genome):
Step 1: UDP-glucose <=> UDP-alpha-D-galactose (R00291, EC 5.1.3.2). Catalysed by UDP-glucose 4-epimerase: galE (JJJ10_19350).
Step 2: UDP-alpha-D-galactose <=> UDP-alpha-D-galactofuranose (R00505, EC 5.4.99.9). Catalysed by UDP-galactopyranose mutase: glf (JJJ10_09350).

GDP-DDmanHep biosynthesis, sedoheptulose-7P => GDP-DDmanHep (module M01028, partly present):
Step 1: Sedoheptulose 7-phosphate <=> D-glycero-alpha-D-manno-Heptose 7-phosphate (R09769, EC 5.3.1.28). Catalysed by D-sedoheptulose 7-phosphate isomerase: lpcA.
Step 2: D-glycero-alpha-D-manno-Heptose 7-phosphate => D-glycero-alpha-D-manno-Heptose 1,7-bisphosphate. Reaction R09770. No gene is listed for this step.
Step 3: D-glycero-alpha-D-manno-Heptose 1,7-bisphosphate => D-glycero-alpha-D-manno-Heptose 1-phosphate. D-glycero-alpha-D-manno-Heptose 1,7-bisphosphate + H2O <=> D-glycero-alpha-D-manno-Heptose 1-phosphate + Orthophosphate (R09771, EC 3.1.3.83). Catalysed by D-glycero-D-manno-heptose 1,7-bisphosphate phosphatase: gmhB.
Step 4: D-glycero-alpha-D-manno-Heptose 1-phosphate => GDP-D-glycero-alpha-D-manno-heptose. Reaction R09772. No gene is listed for this step.

Further reactions:
D-Fructose 6-phosphate <=> D-Mannose 6-phosphate. D-Mannose 6-phosphate <=> D-Fructose 6-phosphate (R00772, EC 5.3.1.8). Catalysed by mannose-6-phosphate isomerase: manA (JJJ10_12775).
1,6-Anhydro-N-acetyl-beta-muramate => N-Acetylmuramic acid 6-phosphate. ATP + 1,6-Anhydro-N-acetyl-beta-muramate + H2O <=> ADP + N-Acetylmuramic acid 6-phosphate (R12755, EC 2.7.1.170). Catalysed by anhydro-N-acetylmuramic acid kinase: anmK (JJJ10_12635).
N-Acetyl-D-glucosamine => N-Acetyl-D-glucosamine 6-phosphate. ATP + N-Acetyl-D-glucosamine <=> ADP + N-Acetyl-D-glucosamine 6-phosphate (R01201, EC 2.7.1.59). Catalysed by N-acetylglucosamine kinase: nagK (JJJ10_17085).
UDP-glucuronate <=> UDP-D-galacturonate (R01385, EC 5.1.3.6). Catalysed by UDP-glucuronate 4-epimerase: JJJ10_09330.
D-Glucose 1-phosphate => ADP-glucose. ATP + D-Glucose 1-phosphate <=> Diphosphate + ADP-glucose (R00948, EC 2.7.7.27). Catalysed by glucose-1-phosphate adenylyltransferase: glgC (JJJ10_01820).
alpha-D-Glucose 6-phosphate <=> D-Fructose 6-phosphate (R13199, EC 5.3.1.9). Catalysed by glucose-6-phosphate isomerase: pgi (JJJ10_26055).
UDP-L-arabinose <=> UDP-L-arabinofuranose (R09009, EC 5.4.99.9). Catalysed by UDP-galactopyranose mutase: glf.
D-Fructose => D-Fructose 6-phosphate. ATP + D-Fructose <=> ADP + D-Fructose 6-phosphate (R00760, EC 2.7.1.4). Catalysed by fructokinase: JJJ10_00505, JJJ10_06175, JJJ10_13785, JJJ10_20700, mak (JJJ10_21780).

Modules complete in this genome:
CMP-KDO biosynthesis, ribulose-5P => CMP-KDO (M00063)
ADP-LDmanHep biosynthesis, sedoheptulose-7P => ADP-LDmanHep (M00064)
UDP-Glc biosynthesis, Glc => UDP-Glc (M00549)
Und-P-alpha-L-Ara4N biosynthesis, UDP-Glc => UDP-L-Ara4FN => Und-P-alpha-L-Ara4N (M00761)
UDP-Gal biosynthesis, Gal => UDP-Gal (M00554)
dTDP-L-Rha biosynthesis, Glc-1P => dTDP-L-Rha (M00793)
UDP-GlcNAc biosynthesis, prokaryotes, Fru-6P => UDP-GlcNAc (M00909)
UDP-MurNAc biosynthesis, Fru-6P => UDP-MurNAc (M00995)
UDP-GlcA/GalA biosynthesis, UDP-Glc => UDP-GlcA => UDP-GalA (M00999)
UDP-ManNAcA biosynthesis, UDP-GlcNAc => UDP-ManNAcA (M01014)
UDP-Galf biosynthesis, UDP-Glc => UDP-Galf (M01004)
dTDP-D-Fuc4NAc biosynthesis, Glc-1P => dTDP-D-Fuc4NAc (M01025)
